# Metabolic pathways - Aureliella helgolandensis (part 3 of 7)
KEGG pathway ahel01100
Organism: Aureliella helgolandensis (Prokaryotes > Bacteria > Planctomycetota > Aureliella)
Projected from a reference pathway through KEGG orthologs, so not all of it need apply to this organism.

[Proline biosynthesis, glutamate => proline (module M00015, complete in this genome)]
3. L-Glutamate 5-semialdehyde <=> (S)-1-Pyrroline-5-carboxylate. L-Glutamate 5-semialdehyde <=> (S)-1-Pyrroline-5-carboxylate + H2O (R03314). Non-enzymatic.
4. (S)-1-Pyrroline-5-carboxylate <=> L-Proline. L-Proline + NADP+ <=> (S)-1-Pyrroline-5-carboxylate + NADPH + H+ (R01251, EC 1.5.1.2). Catalysed by pyrroline-5-carboxylate reductase: proC (Q31a_31830).

[Pyruvate oxidation, pyruvate => acetyl-CoA (module M00307, complete in this genome)]
1. Pyruvate + Thiamin diphosphate => 2-(alpha-Hydroxyethyl)thiamine diphosphate. Pyruvate + Thiamin diphosphate <=> 2-(alpha-Hydroxyethyl)thiamine diphosphate + CO2 (R00014, EC 1.2.4.1, 2.2.1.6). Catalysed by pyruvate dehydrogenase E1 component: aceE (Q31a_58150); acetolactate synthase I/II/III large subunit: ilvB1; acetolactate synthase I/III small subunit: ilvH.
2. 2-(alpha-Hydroxyethyl)thiamine diphosphate + Enzyme N6-(lipoyl)lysine <=> [Dihydrolipoyllysine-residue acetyltransferase] S-acetyldihydrolipoyllysine + Thiamin diphosphate (R03270, EC 1.2.4.1). Catalysed by pyruvate dehydrogenase E1 component: aceE.
3. [Dihydrolipoyllysine-residue acetyltransferase] S-acetyldihydrolipoyllysine => Acetyl-CoA + Enzyme N6-(dihydrolipoyl)lysine. Acetyl-CoA + Enzyme N6-(dihydrolipoyl)lysine <=> CoA + [Dihydrolipoyllysine-residue acetyltransferase] S-acetyldihydrolipoyllysine (R02569, EC 2.3.1.12). Catalysed by pyruvate dehydrogenase E2 component (dihydrolipoyllysine-residue acetyltransferase): pdhC (Q31a_58140).
  Alternative to steps 1-3: Pyruvate <=> Acetyl-CoA. Pyruvate + CoA + NAD+ <=> Acetyl-CoA + CO2 + NADH + H+ (R00209, EC 1.2.1.104). Catalysed by pyruvate dehydrogenase E1 component: aceE; dihydrolipoyl dehydrogenase: Q31a_09340, lpdA; pyruvate dehydrogenase E2 component (dihydrolipoyllysine-residue acetyltransferase): pdhC. Alternatively: 2 Reduced ferredoxin + Acetyl-CoA + CO2 + 2 H+ <=> 2 Oxidized ferredoxin + Pyruvate + CoA (R01196, EC 1.2.7.11). Catalysed by 2-oxoglutarate/2-oxoacid ferredoxin oxidoreductase subunit alpha: korA; 2-oxoglutarate/2-oxoacid ferredoxin oxidoreductase subunit beta: korB.
4. Enzyme N6-(dihydrolipoyl)lysine <=> Enzyme N6-(lipoyl)lysine. Reaction R07618 (Q31a_09340, lpdA), as in step 6 of module M00009.

[Arginine biosynthesis, ornithine => arginine (module M00844, complete in this genome)]
1. Carbamoyl phosphate + L-Ornithine <=> L-Citrulline. Carbamoyl phosphate + L-Ornithine <=> Orthophosphate + L-Citrulline (R01398, EC 2.1.3.3). Catalysed by ornithine carbamoyltransferase: argF (Q31a_27530).
2. L-Citrulline + L-Aspartate <=> N-(L-Arginino)succinate. ATP + L-Citrulline + L-Aspartate <=> AMP + Diphosphate + N-(L-Arginino)succinate (R01954, EC 6.3.4.5). Catalysed by argininosuccinate synthase: argG (Q31a_56710).
3. N-(L-Arginino)succinate <=> L-Arginine + Fumarate. N-(L-Arginino)succinate <=> Fumarate + L-Arginine (R01086, EC 4.3.2.1). Catalysed by argininosuccinate lyase: Q31a_63560.

[Cysteine biosynthesis, serine => cysteine (module M00021, complete in this genome)]
1. L-Serine <=> O-Acetyl-L-serine. L-Serine + Acetyl-CoA <=> O-Acetyl-L-serine + CoA (R00586, EC 2.3.1.30). Catalysed by serine O-acetyltransferase: cysE (Q31a_06960).
2. O-Acetyl-L-serine + Hydrogen sulfide <=> L-Cysteine. O-Acetyl-L-serine + Hydrogen sulfide <=> L-Cysteine + Acetate (R00897, EC 2.5.1.47). Catalysed by cysteine synthase: cysK1 (Q31a_09680).

[Phosphate acetyltransferase-acetate kinase pathway, acetyl-CoA => acetate (module M00579, complete in this genome)]
1. Acetyl-CoA <=> Acetyl phosphate. Acetyl-CoA + Orthophosphate <=> CoA + Acetyl phosphate (R00230, EC 2.3.1.8). Catalysed by putative phosphotransacetylase: pduL (Q31a_02690).
2. Acetyl phosphate <=> Acetate. ATP + Acetate <=> ADP + Acetyl phosphate (R00315, EC 2.7.2.1). Catalysed by acetate kinase: ackA (Q31a_02660).

[Proline degradation, proline => glutamate (module M00970, complete in this genome)]
1. L-Proline <=> (S)-1-Pyrroline-5-carboxylate. L-Proline + Quinone <=> (S)-1-Pyrroline-5-carboxylate + Hydroquinone (R01253, EC 1.5.5.2). Catalysed by RHH-type transcriptional regulator, proline utilization regulon repressor / proline dehydrogenase / delta 1-pyrroline-5-carboxylate dehydrogenase: putA (Q31a_64420).
2. (S)-1-Pyrroline-5-carboxylate <=> L-Glutamate 5-semialdehyde. L-Glutamate 5-semialdehyde <=> (S)-1-Pyrroline-5-carboxylate + H2O (R03314). Non-enzymatic.
3. L-Glutamate 5-semialdehyde <=> L-Glutamate. L-Glutamate 5-semialdehyde + NADP+ + H2O <=> L-Glutamate + NADPH + H+ (R13148, EC 1.2.1.88). Catalysed by RHH-type transcriptional regulator, proline utilization regulon repressor / proline dehydrogenase / delta 1-pyrroline-5-carboxylate dehydrogenase: putA.

[UDP-GlcA/GalA biosynthesis, UDP-Glc => UDP-GlcA => UDP-GalA (module M00999, complete in this genome)]
1. UDP-glucose <=> UDP-glucuronate. UDP-glucose + H2O + 2 NAD+ <=> UDP-glucuronate + 2 NADH + 2 H+ (R00286, EC 1.1.1.22). Catalysed by UDPglucose 6-dehydrogenase: tuaD (Q31a_49370).
2. UDP-glucuronate <=> UDP-D-galacturonate (R01385, EC 5.1.3.6). Catalysed by UDP-glucuronate 4-epimerase: rffG_1 (Q31a_23920).

[Reductive citrate cycle (Arnon-Buchanan cycle) (module M00173, partly present)]
1. Acetyl-CoA <=> Pyruvate. Reaction R01196 (korA, korB), as in the alternative to steps 1-3 of module M00307.
2. Pyruvate <=> Phosphoenolpyruvate. ATP + Pyruvate + Orthophosphate <=> AMP + Phosphoenolpyruvate + Diphosphate (R00206, EC 2.7.9.1). Catalysed by pyruvate, orthophosphate dikinase: ppdK (Q31a_37400).
3. Phosphoenolpyruvate <=> Oxaloacetate. Orthophosphate + Oxaloacetate <=> H2O + Phosphoenolpyruvate + CO2 (R00345, EC 4.1.1.31). Catalysed by phosphoenolpyruvate carboxylase: ppc (Q31a_31300).
  Alternative to steps 2-3: Pyruvate <=> Oxaloacetate. ATP + Pyruvate + HCO3- <=> ADP + Orthophosphate + Oxaloacetate (R00344, EC 6.4.1.1). Catalysed by pyruvate carboxylase: cfiB (Q31a_05540).
4. Oxaloacetate <=> (S)-Malate. Reaction R00342 (mdh), as in step 10 of module M00009.
5. (S)-Malate <=> Fumarate. Reaction R01082 (fumC), as in step 9 of module M00009.
6. Fumarate <=> Succinate. Reaction R02164 (frdA, frdB_1, frdB_2, sdhC), as in step 8 of module M00009.
7. Succinate <=> Succinyl-CoA. Reaction R00405 (sucD_2, sucC), as in step 7 of module M00009.
8. Succinyl-CoA <=> 2-Oxoglutarate. Reaction R01197 (korA, korB), as in the alternative to steps 4-5 of module M00009.
9. 2-Oxoglutarate <=> Isocitrate. Reaction R00267 (icd), as in step 3 of module M00009.
10. Isocitrate <=> cis-Aconitate. Reaction R01900 (acoA), as in step 2 of module M00009.
11. cis-Aconitate <=> Citrate. Reaction R01325 (acoA), as in step 2 of module M00009.
12. Citrate <=> (3S)-Citryl-CoA. Reaction R01322. No gene is listed for this step.
13. (3S)-Citryl-CoA <=> Oxaloacetate + Acetyl-CoA. Reaction R00354. No gene is listed for this step.

[Tetrahydrofolate biosynthesis, GTP => THF (module M00126, partly present)]
1. GTP <=> Formamidopyrimidine nucleoside triphosphate. Reaction R00428 (folE), as in step 1 of module M00988.
2. Formamidopyrimidine nucleoside triphosphate <=> 2,5-Diaminopyrimidine nucleoside triphosphate. Reaction R05046 (folE), as in step 2 of module M00988.
3. 2,5-Diaminopyrimidine nucleoside triphosphate <=> 2,5-Diamino-6-(5'-triphosphoryl-3',4'-trihydroxy-2'-oxopentyl)-amino-4-oxopyrimidine. Reaction R05048 (folE), as in step 3 of module M00988.
4. 2,5-Diamino-6-(5'-triphosphoryl-3',4'-trihydroxy-2'-oxopentyl)-amino-4-oxopyrimidine <=> 7,8-Dihydroneopterin 3'-triphosphate. Reaction R04639 (folE), as in step 4 of module M00988.
5. 7,8-Dihydroneopterin 3'-triphosphate <=> Dihydroneopterin phosphate. Reaction R04638. No gene is listed for this step.
6. Dihydroneopterin phosphate <=> 7,8-Dihydroneopterin. Reaction R04621. No gene is listed for this step.
  Alternative to steps 5-6: 7,8-Dihydroneopterin 3'-triphosphate <=> 7,8-Dihydroneopterin. 7,8-Dihydroneopterin 3'-triphosphate + 3 H2O <=> 7,8-Dihydroneopterin + 3 Orthophosphate (R04620, EC 3.1.3.1). Catalysed by alkaline phosphatase: phoA_2 (Q31a_57850); alkaline phosphatase D: Q31a_17700, phoD_1 (Q31a_20610), phoD_2 (Q31a_31840), phoD_3 (Q31a_38630), phoD_4 (Q31a_39150).
7. 7,8-Dihydroneopterin <=> 6-(Hydroxymethyl)-7,8-dihydropterin. Reaction R03504. No gene is listed for this step.
8. 6-(Hydroxymethyl)-7,8-dihydropterin <=> 6-Hydroxymethyl-7,8-dihydropterin diphosphate. ATP + 6-(Hydroxymethyl)-7,8-dihydropterin <=> AMP + 6-Hydroxymethyl-7,8-dihydropterin diphosphate (R03503, EC 2.7.6.3). Catalysed by 2-amino-4-hydroxy-6-hydroxymethyldihydropteridine diphosphokinase: folK (Q31a_09360).
9. From the product of step 7: 6-(Hydroxymethyl)-7,8-dihydropterin <=> Dihydropteroate. 6-(Hydroxymethyl)-7,8-dihydropterin + 4-Aminobenzoate <=> Dihydropteroate + H2O (R03066, EC 2.5.1.15). Catalysed by dihydropteroate synthase: folP (Q31a_21030).
10. From the product of step 8: 6-Hydroxymethyl-7,8-dihydropterin diphosphate <=> Dihydropteroate. 6-Hydroxymethyl-7,8-dihydropterin diphosphate + 4-Aminobenzoate <=> Diphosphate + Dihydropteroate (R03067, EC 2.5.1.15). Catalysed by dihydropteroate synthase: folP.
11. Dihydropteroate <=> Dihydrofolate. ATP + Dihydropteroate + L-Glutamate <=> ADP + Orthophosphate + Dihydrofolate (R02237, EC 6.3.2.12, 6.3.2.17). Catalysed by dihydrofolate synthase / folylpolyglutamate synthase: Q31a_21200.
12. Dihydrofolate <=> Tetrahydrofolate. Tetrahydrofolate + NAD+ <=> Dihydrofolate + NADH + H+ (R00936, EC 1.5.1.3). Catalysed by dihydrofolate reductase: dfrA_1 (Q31a_27830), dfrA_2 (Q31a_32320). Alternatively: Tetrahydrofolate + NADP+ <=> Dihydrofolate + NADPH + H+ (R00939, EC 1.5.1.3). Catalysed by dihydrofolate reductase: dfrA_1, dfrA_2.

[Histidine biosynthesis, PRPP => histidine (module M00026, partly present)]
1. 5-Phospho-alpha-D-ribose 1-diphosphate <=> 1-(5-Phospho-D-ribosyl)-ATP. 1-(5-Phospho-D-ribosyl)-ATP + Diphosphate <=> ATP + 5-Phospho-alpha-D-ribose 1-diphosphate (R01071, EC 2.4.2.17). Catalysed by ATP phosphoribosyltransferase: hisG (Q31a_31410).
2. 1-(5-Phospho-D-ribosyl)-ATP <=> Phosphoribosyl-AMP. 1-(5-Phospho-D-ribosyl)-ATP + H2O <=> Phosphoribosyl-AMP + Diphosphate (R04035, EC 3.6.1.31). Catalysed by phosphoribosyl-ATP pyrophosphohydrolase: hisE (Q31a_31400), Q31a_54590.
3. Phosphoribosyl-AMP <=> 5-(5-Phospho-D-ribosylaminoformimino)-1-(5-phosphoribosyl)-imidazole-4-carboxamide. Reaction R04037. No gene is listed for this step.
4. 5-(5-Phospho-D-ribosylaminoformimino)-1-(5-phosphoribosyl)-imidazole-4-carboxamide <=> N-(5'-Phospho-D-1'-ribulosylformimino)-5-amino-1-(5''-phospho-D-ribosyl)-4-imidazolecarboxamide (R04640, EC 5.3.1.16). Catalysed by phosphoribosylformimino-5-aminoimidazole carboxamide ribotide isomerase: hisA (Q31a_10120).
5. N-(5'-Phospho-D-1'-ribulosylformimino)-5-amino-1-(5''-phospho-D-ribosyl)-4-imidazolecarboxamide <=> D-erythro-1-(Imidazol-4-yl)glycerol 3-phosphate. N-(5'-Phospho-D-1'-ribulosylformimino)-5-amino-1-(5''-phospho-D-ribosyl)-4-imidazolecarboxamide + L-Glutamine <=> D-erythro-1-(Imidazol-4-yl)glycerol 3-phosphate + 1-(5'-Phosphoribosyl)-5-amino-4-imidazolecarboxamide + L-Glutamate (R04558, EC 4.3.2.10). Catalysed by imidazole glycerol-phosphate synthase subunit HisF: hisF (Q31a_09400); imidazole glycerol-phosphate synthase subunit HisH: hisH1 (Q31a_10860).
6. D-erythro-1-(Imidazol-4-yl)glycerol 3-phosphate <=> 3-(Imidazol-4-yl)-2-oxopropyl phosphate. D-erythro-1-(Imidazol-4-yl)glycerol 3-phosphate <=> 3-(Imidazol-4-yl)-2-oxopropyl phosphate + H2O (R03457, EC 4.2.1.19). Catalysed by imidazoleglycerol-phosphate dehydratase: hisB (Q31a_64170).
7. 3-(Imidazol-4-yl)-2-oxopropyl phosphate <=> L-Histidinol phosphate. L-Histidinol phosphate + 2-Oxoglutarate <=> 3-(Imidazol-4-yl)-2-oxopropyl phosphate + L-Glutamate (R03243, EC 2.6.1.9). Catalysed by histidinol-phosphate aminotransferase: hisC (Q31a_64160).
8. L-Histidinol phosphate <=> L-Histidinol. L-Histidinol phosphate + H2O <=> L-Histidinol + Orthophosphate (R03013, EC 3.1.3.15). Catalysed by histidinol-phosphatase: hisN (Q31a_60940).
9. L-Histidinol <=> L-Histidinal. L-Histidinol + NAD+ <=> L-Histidinal + NADH + H+ (R03012, EC 1.1.1.23). Catalysed by histidinol dehydrogenase: hisD (Q31a_64150).
10. L-Histidinal <=> L-Histidine. L-Histidinal + H2O + NAD+ <=> L-Histidine + NADH + H+ (R01163, EC 1.1.1.23). Catalysed by histidinol dehydrogenase: hisD.

[KDO2-lipid A biosynthesis, Raetz pathway, LpxL-LpxM type (module M00060, partly present)]
1. UDP-N-acetyl-alpha-D-glucosamine <=> UDP-3-O-(3-hydroxytetradecanoyl)-N-acetylglucosamine. (3R)-3-Hydroxytetradecanoyl-[acyl-carrier protein] + UDP-N-acetyl-alpha-D-glucosamine <=> Acyl-carrier protein + UDP-3-O-(3-hydroxytetradecanoyl)-N-acetylglucosamine (R04567, EC 2.3.1.129). Catalysed by UDP-N-acetylglucosamine acyltransferase: lpxA (Q31a_06690).
2. UDP-3-O-(3-hydroxytetradecanoyl)-N-acetylglucosamine <=> UDP-3-O-(3-hydroxytetradecanoyl)-D-glucosamine. UDP-3-O-(3-hydroxytetradecanoyl)-N-acetylglucosamine + H2O <=> UDP-3-O-(3-hydroxytetradecanoyl)-D-glucosamine + Acetate (R04587, EC 3.5.1.108). Catalysed by UDP-3-O-[3-hydroxymyristoyl] N-acetylglucosamine deacetylase: lpxC (Q31a_06680).
3. UDP-3-O-(3-hydroxytetradecanoyl)-D-glucosamine <=> UDP-2,3-bis(3-hydroxytetradecanoyl)glucosamine. UDP-3-O-(3-hydroxytetradecanoyl)-D-glucosamine + (3R)-3-Hydroxytetradecanoyl-[acyl-carrier protein] <=> UDP-2,3-bis(3-hydroxytetradecanoyl)glucosamine + Acyl-carrier protein (R04550, EC 2.3.1.191). Catalysed by UDP-3-O-[3-hydroxymyristoyl] glucosamine N-acyltransferase: lpxD (Q31a_28040).
4. UDP-2,3-bis(3-hydroxytetradecanoyl)glucosamine <=> Lipid X. UDP-2,3-bis(3-hydroxytetradecanoyl)glucosamine + H2O <=> UMP + Lipid X (R04549, EC 3.6.1.54). Catalysed by UDP-2,3-diacylglucosamine hydrolase: Q31a_28030.
5. UDP-2,3-bis(3-hydroxytetradecanoyl)glucosamine + Lipid X <=> Lipid A disaccharide. UDP-2,3-bis(3-hydroxytetradecanoyl)glucosamine + Lipid X <=> UDP + Lipid A disaccharide (R04606, EC 2.4.1.182). Catalysed by lipid-A-disaccharide synthase: Q31a_27790.
6. Lipid A disaccharide <=> 2,3,2'3'-Tetrakis(3-hydroxytetradecanoyl)-D-glucosaminyl-1,6-beta-D-glucosamine 1,4'-bisphosphate. ATP + Lipid A disaccharide <=> ADP + 2,3,2'3'-Tetrakis(3-hydroxytetradecanoyl)-D-glucosaminyl-1,6-beta-D-glucosamine 1,4'-bisphosphate (R04657, EC 2.7.1.130). Catalysed by tetraacyldisaccharide 4'-kinase: lpxK (Q31a_60510).
7. 2,3,2'3'-Tetrakis(3-hydroxytetradecanoyl)-D-glucosaminyl-1,6-beta-D-glucosamine 1,4'-bisphosphate <=> 3-Deoxy-D-manno-octulosonyl-lipid IV(A). 2,3,2'3'-Tetrakis(3-hydroxytetradecanoyl)-D-glucosaminyl-1,6-beta-D-glucosamine 1,4'-bisphosphate + CMP-3-deoxy-D-manno-octulosonate <=> 3-Deoxy-D-manno-octulosonyl-lipid IV(A) + CMP (R04658, EC 2.4.99.12). Catalysed by 3-deoxy-D-manno-octulosonic-acid transferase: waaA (Q31a_12360).
8. 3-Deoxy-D-manno-octulosonyl-lipid IV(A) <=> KDO2-lipid IVA. 3-Deoxy-D-manno-octulosonyl-lipid IV(A) + CMP-3-deoxy-D-manno-octulosonate <=> KDO2-lipid IVA + CMP (R05074, EC 2.4.99.13). Catalysed by 3-deoxy-D-manno-octulosonic-acid transferase: waaA.
9. KDO2-lipid IVA <=> Lauroyl-KDO2-lipid IV(A). Dodecanoyl-[acyl-carrier protein] + KDO2-lipid IVA <=> Lauroyl-KDO2-lipid IV(A) + Acyl-carrier protein (R05146, EC 2.3.1.241). Catalysed by Kdo2-lipid IVA lauroyltransferase/acyltransferase: htrB (Q31a_46960).
10. Lauroyl-KDO2-lipid IV(A) <=> KDO2-lipid A. Reaction R05075. No gene is listed for this step.

[Heme biosynthesis, plants and bacteria, glutamate => heme (module M00121, partly present)]
1. L-Glutamate <=> L-Glutamyl-tRNA(Glu). tRNA(Glu) + L-Glutamate + ATP <=> L-Glutamyl-tRNA(Glu) + Diphosphate + AMP (R05578, EC 6.1.1.17). Catalysed by glutamyl-tRNA synthetase: gltX_1 (Q31a_32330), gltX_2 (Q31a_58270).
2. L-Glutamyl-tRNA(Glu) <=> (S)-4-Amino-5-oxopentanoate. Reaction R04109 (hemA), as in step 1 of module M00926.
3. (S)-4-Amino-5-oxopentanoate <=> 5-Aminolevulinate. Reaction R02272 (hemL2), as in step 2 of module M00926.
4. 5-Aminolevulinate <=> Porphobilinogen. Reaction R00036 (hemB), as in step 3 of module M00926.
5. Porphobilinogen <=> Hydroxymethylbilane. Reaction R00084 (hemC), as in step 4 of module M00926.
6. Hydroxymethylbilane <=> Uroporphyrinogen III. Reaction R03165 (nasF), as in step 5 of module M00926.
7. Uroporphyrinogen III <=> Coproporphyrinogen III. Reaction R03197 (hemE), as in step 6 of module M00926.
8. Coproporphyrinogen III <=> Protoporphyrinogen IX. Reaction R03220 or R06895. No gene is listed for this step.
9. Protoporphyrinogen IX <=> Protoporphyrin. Protoporphyrinogen IX + 3 Oxygen <=> Protoporphyrin + 3 Hydrogen peroxide (R03222, EC 1.3.3.4). Catalysed by protoporphyrinogen/coproporphyrinogen III oxidase: hemY.
10. Protoporphyrin <=> Heme. Protoporphyrin + Fe2+ <=> Heme + 2 H+ (R00310, EC 4.98.1.1). Catalysed by protoporphyrin/coproporphyrin ferrochelatase: hemH.

[Riboflavin biosynthesis, plants and bacteria, GTP => riboflavin/FMN/FAD (module M00125, partly present)]
1. GTP <=> 2,5-Diamino-6-(5-phospho-D-ribosylamino)pyrimidin-4(3H)-one. GTP + 4 H2O <=> Formate + 2,5-Diamino-6-(5-phospho-D-ribosylamino)pyrimidin-4(3H)-one + 2 Orthophosphate (R00425, EC 3.5.4.25). Catalysed by 3,4-dihydroxy 2-butanone 4-phosphate synthase / GTP cyclohydrolase II: ribBA (Q31a_06290).
2. 2,5-Diamino-6-(5-phospho-D-ribosylamino)pyrimidin-4(3H)-one <=> 5-Amino-6-(5'-phosphoribosylamino)uracil. 2,5-Diamino-6-(5-phospho-D-ribosylamino)pyrimidin-4(3H)-one + H2O <=> 5-Amino-6-(5'-phosphoribosylamino)uracil + Ammonia (R03459, EC 3.5.4.26). Catalysed by diaminohydroxyphosphoribosylaminopyrimidine deaminase / 5-amino-6-(5-phosphoribosylamino)uracil reductase: ribD (Q31a_18120).
3. 5-Amino-6-(5'-phosphoribosylamino)uracil <=> 5-Amino-6-(5'-phospho-D-ribitylamino)uracil. 5-Amino-6-(5'-phospho-D-ribitylamino)uracil + NADP+ <=> 5-Amino-6-(5'-phosphoribosylamino)uracil + NADPH + H+ (R03458, EC 1.1.1.193). Catalysed by diaminohydroxyphosphoribosylaminopyrimidine deaminase / 5-amino-6-(5-phosphoribosylamino)uracil reductase: ribD.
4. 5-Amino-6-(5'-phospho-D-ribitylamino)uracil <=> 5-Amino-6-(1-D-ribitylamino)uracil. Reaction R07280. No gene is listed for this step.
5. New starting compound: D-Ribulose 5-phosphate <=> L-3,4-Dihydroxybutan-2-one 4-phosphate. D-Ribulose 5-phosphate <=> L-3,4-Dihydroxybutan-2-one 4-phosphate + Formate (R07281, EC 4.1.99.12). Catalysed by 3,4-dihydroxy 2-butanone 4-phosphate synthase / GTP cyclohydrolase II: ribBA.
6. 5-Amino-6-(1-D-ribitylamino)uracil + L-3,4-Dihydroxybutan-2-one 4-phosphate <=> 6,7-Dimethyl-8-(D-ribityl)lumazine. 5-Amino-6-(1-D-ribitylamino)uracil + L-3,4-Dihydroxybutan-2-one 4-phosphate <=> 6,7-Dimethyl-8-(D-ribityl)lumazine + 2 H2O + Orthophosphate (R04457, EC 2.5.1.78). Catalysed by 6,7-dimethyl-8-ribityllumazine synthase: ribH (Q31a_10790).
7. 6,7-Dimethyl-8-(D-ribityl)lumazine <=> Riboflavin. 2 6,7-Dimethyl-8-(D-ribityl)lumazine <=> Riboflavin + 5-Amino-6-(1-D-ribitylamino)uracil (R00066, EC 2.5.1.9). Catalysed by riboflavin synthase: ribE (Q31a_49670).
8. Riboflavin <=> FMN. ATP + Riboflavin <=> ADP + FMN (R00549, EC 2.7.1.26). Catalysed by riboflavin kinase / FMN adenylyltransferase: ribF (Q31a_58680).
9. FMN <=> FAD. ATP + FMN <=> Diphosphate + FAD (R00161, EC 2.7.7.2). Catalysed by riboflavin kinase / FMN adenylyltransferase: ribF.

[Deoxyribonucleotide biosynthesis, ADP/GDP/CDP/UDP => dATP/dGTP/dCTP/dUTP (module M00053, partly present)]
1. ADP <=> dADP. dADP + Thioredoxin disulfide + H2O <=> Thioredoxin + ADP (R02017, EC 1.17.4.1). Catalysed by ribonucleoside-diphosphate reductase alpha chain: nrdJ (Q31a_30540).
2. dADP <=> dATP. ATP + dADP <=> ADP + dATP (R01137, EC 2.7.4.6). Catalysed by nucleoside-diphosphate kinase: ndkA.
3. New starting compound: GDP <=> dGDP. dGDP + Thioredoxin disulfide + H2O <=> GDP + Thioredoxin (R02019, EC 1.17.4.1). Catalysed by ribonucleoside-diphosphate reductase alpha chain: nrdJ.
4. dGDP <=> dGTP. ATP + dGDP <=> ADP + dGTP (R01857, EC 2.7.4.6). Catalysed by nucleoside-diphosphate kinase: ndkA.
5. New starting compound: CDP <=> dCDP. dCDP + Thioredoxin disulfide + H2O <=> Thioredoxin + CDP (R02024, EC 1.17.4.1). Catalysed by ribonucleoside-diphosphate reductase alpha chain: nrdJ.
6. dCDP <=> dCTP. ATP + dCDP <=> ADP + dCTP (R02326, EC 2.7.4.6). Catalysed by nucleoside-diphosphate kinase: ndkA.
7. New starting compound: UDP <=> dUDP. dUDP + Thioredoxin disulfide + H2O <=> Thioredoxin + UDP (R02018, EC 1.17.4.1). Catalysed by ribonucleoside-diphosphate reductase alpha chain: nrdJ.
8. dUDP <=> dUTP. ATP + dUDP <=> ADP + dUTP (R02331, EC 2.7.4.6). Catalysed by nucleoside-diphosphate kinase: ndkA.

[C5 isoprenoid biosynthesis, non-mevalonate pathway (module M00096, partly present)]
1. D-Glyceraldehyde 3-phosphate + Pyruvate <=> 1-Deoxy-D-xylulose 5-phosphate. Pyruvate + D-Glyceraldehyde 3-phosphate <=> 1-Deoxy-D-xylulose 5-phosphate + CO2 (R05636, EC 2.2.1.7). Catalysed by 1-deoxy-D-xylulose-5-phosphate synthase: dxs (Q31a_55790).
2. 1-Deoxy-D-xylulose 5-phosphate <=> 2-C-Methyl-D-erythritol 4-phosphate. 2-C-Methyl-D-erythritol 4-phosphate + NADP+ <=> 1-Deoxy-D-xylulose 5-phosphate + NADPH + H+ (R05688, EC 1.1.1.267). Catalysed by 1-deoxy-D-xylulose-5-phosphate reductoisomerase: dxr (Q31a_16280).
3. 2-C-Methyl-D-erythritol 4-phosphate <=> 4-(Cytidine 5'-diphospho)-2-C-methyl-D-erythritol. 2-C-Methyl-D-erythritol 4-phosphate + CTP <=> 4-(Cytidine 5'-diphospho)-2-C-methyl-D-erythritol + Diphosphate (R05633, EC 2.7.7.60). Catalysed by 2-C-methyl-D-erythritol 4-phosphate cytidylyltransferase: ispD (Q31a_21870).
4. 4-(Cytidine 5'-diphospho)-2-C-methyl-D-erythritol <=> 2-Phospho-4-(cytidine 5'-diphospho)-2-C-methyl-D-erythritol. 4-(Cytidine 5'-diphospho)-2-C-methyl-D-erythritol + ATP <=> 2-Phospho-4-(cytidine 5'-diphospho)-2-C-methyl-D-erythritol + ADP (R05634, EC 2.7.1.148). Catalysed by 4-diphosphocytidyl-2-C-methyl-D-erythritol kinase: ispE (Q31a_31440).
5. 2-Phospho-4-(cytidine 5'-diphospho)-2-C-methyl-D-erythritol <=> 2-C-Methyl-D-erythritol 2,4-cyclodiphosphate. 2-Phospho-4-(cytidine 5'-diphospho)-2-C-methyl-D-erythritol <=> 2-C-Methyl-D-erythritol 2,4-cyclodiphosphate + CMP (R05637, EC 4.6.1.12). Catalysed by 2-C-methyl-D-erythritol 2,4-cyclodiphosphate synthase: ispF (Q31a_61190).
6. 2-C-Methyl-D-erythritol 2,4-cyclodiphosphate <=> 1-Hydroxy-2-methyl-2-butenyl 4-diphosphate. 2-C-Methyl-D-erythritol 2,4-cyclodiphosphate + 2 Reduced ferredoxin <=> 1-Hydroxy-2-methyl-2-butenyl 4-diphosphate + H2O + 2 Oxidized ferredoxin (R08689, EC 1.17.7.1). Catalysed by (E)-4-hydroxy-3-methylbut-2-enyl-diphosphate synthase: ispG (Q31a_22900). Alternatively: 1-Hydroxy-2-methyl-2-butenyl 4-diphosphate + H2O + Oxidized flavodoxin <=> 2-C-Methyl-D-erythritol 2,4-cyclodiphosphate + Reduced flavodoxin (R10859, EC 1.17.7.3). Catalysed by (E)-4-hydroxy-3-methylbut-2-enyl-diphosphate synthase: ispG.
7. 1-Hydroxy-2-methyl-2-butenyl 4-diphosphate <=> Isopentenyl diphosphate. 1-Hydroxy-2-methyl-2-butenyl 4-diphosphate + 2 Reduced ferredoxin + 2 H+ <=> Isopentenyl diphosphate + 2 Oxidized ferredoxin + H2O (R05884, EC 1.17.7.4). Catalysed by 4-hydroxy-3-methylbut-2-en-1-yl diphosphate reductase: ispH (Q31a_62620).
8. Isopentenyl diphosphate <=> Dimethylallyl diphosphate. Reaction R01123. No gene is listed for this step.

[Pimeloyl-ACP biosynthesis, BioC-BioH pathway, malonyl-ACP => pimeloyl-ACP (module M00572, partly present)]
1. Malonyl-[acyl-carrier protein] <=> Malonyl-[acp] methyl ester. Reaction R09543. No gene is listed for this step.
2. Malonyl-[acp] methyl ester <=> 3-Ketoglutaryl-[acp] methyl ester. Malonyl-[acp] methyl ester + Malonyl-[acyl-carrier protein] <=> 3-Ketoglutaryl-[acp] methyl ester + CO2 + Acyl-carrier protein (R10115, EC 2.3.1.179). Catalysed by 3-oxoacyl-[acyl-carrier-protein] synthase II: fabF_1, fabF_2, fabF_3, Q31a_53670, fabF_4, fabF_5.
3. 3-Ketoglutaryl-[acp] methyl ester <=> 3-Hydroxyglutaryl-[acp] methyl ester. 3-Ketoglutaryl-[acp] methyl ester + NADPH + H+ <=> 3-Hydroxyglutaryl-[acp] methyl ester + NADP+ (R10116, EC 1.1.1.100). Catalysed by 3-oxoacyl-[acyl-carrier protein] reductase: fabG_2, fabG_4, fabG_5, fabG_9.
4. 3-Hydroxyglutaryl-[acp] methyl ester <=> Enoylglutaryl-[acp] methyl ester. 3-Hydroxyglutaryl-[acp] methyl ester <=> Enoylglutaryl-[acp] methyl ester + H2O (R10117, EC 4.2.1.59). Catalysed by 3-hydroxyacyl-[acyl-carrier-protein] dehydratase: fabZ_1, fabZ_2, fabZ_3, fabZ_4.
5. Enoylglutaryl-[acp] methyl ester <=> Glutaryl-[acp] methyl ester. Enoylglutaryl-[acp] methyl ester + NADPH + H+ <=> Glutaryl-[acp] methyl ester + NADP+ (R10118, EC 1.3.1.10). Catalysed by enoyl-[acyl-carrier protein] reductase I: fabI_1, fabI_2.
6. Glutaryl-[acp] methyl ester <=> 3-Ketopimeloyl-[acp] methyl ester. Glutaryl-[acp] methyl ester + Malonyl-[acyl-carrier protein] <=> 3-Ketopimeloyl-[acp] methyl ester + CO2 + Acyl-carrier protein (R10119, EC 2.3.1.179). Catalysed by 3-oxoacyl-[acyl-carrier-protein] synthase II: fabF_1, fabF_2, fabF_3, Q31a_53670, fabF_4, fabF_5.
7. 3-Ketopimeloyl-[acp] methyl ester <=> 3-Hydroxypimeloyl-[acp] methyl ester. 3-Ketopimeloyl-[acp] methyl ester + NADPH + H+ <=> 3-Hydroxypimeloyl-[acp] methyl ester + NADP+ (R10120, EC 1.1.1.100). Catalysed by 3-oxoacyl-[acyl-carrier protein] reductase: fabG_2, fabG_4, fabG_5, fabG_9.
8. 3-Hydroxypimeloyl-[acp] methyl ester <=> Enoylpimeloyl-[acp] methyl ester. 3-Hydroxypimeloyl-[acp] methyl ester <=> Enoylpimeloyl-[acp] methyl ester + H2O (R10121, EC 4.2.1.59). Catalysed by 3-hydroxyacyl-[acyl-carrier-protein] dehydratase: fabZ_1, fabZ_2, fabZ_3, fabZ_4.
9. Enoylpimeloyl-[acp] methyl ester <=> Pimeloyl-[acyl-carrier protein] methyl ester. Enoylpimeloyl-[acp] methyl ester + NADPH + H+ <=> Pimeloyl-[acyl-carrier protein] methyl ester + NADP+ (R10122, EC 1.3.1.10). Catalysed by enoyl-[acyl-carrier protein] reductase I: fabI_1, fabI_2.
10. Pimeloyl-[acyl-carrier protein] methyl ester <=> Pimeloyl-[acyl-carrier protein]. Reaction R09725. No gene is listed for this step.

[Formaldehyde assimilation, serine pathway (module M00346, partly present)]
1. Glycine <=> L-Serine. 5,10-Methylenetetrahydrofolate + Glycine + H2O <=> Tetrahydrofolate + L-Serine (R00945, EC 2.1.2.1). Catalysed by glycine hydroxymethyltransferase: glyA (Q31a_00290).
2. L-Serine <=> Hydroxypyruvate. L-Serine + Glyoxylate <=> Hydroxypyruvate + Glycine (R00588, EC 2.6.1.45). Catalysed by alanine-glyoxylate transaminase / serine-glyoxylate transaminase / serine-pyruvate transaminase: pucG (Q31a_18500).
3. Hydroxypyruvate <=> D-Glycerate. D-Glycerate + NAD+ <=> Hydroxypyruvate + NADH + H+ (R01388, EC 1.1.1.26). Catalysed by glyoxylate reductase: Q31a_45570.
4. D-Glycerate <=> 2-Phospho-D-glycerate. D-Glycerate + ATP <=> 2-Phospho-D-glycerate + ADP (R08572, EC 2.7.1.165). Catalysed by glycerate 2-kinase: ttuD (Q31a_52760).
5. 2-Phospho-D-glycerate <=> Phosphoenolpyruvate. Reaction R00658 (eno), as in step 9 of module M00001.
6. Phosphoenolpyruvate <=> Oxaloacetate. Reaction R00345 (ppc), as in step 3 of module M00173.
7. Oxaloacetate <=> (S)-Malate. Reaction R00342 (mdh), as in step 10 of module M00009.
8. (S)-Malate <=> L-Malyl-CoA. Reaction R01256. No gene is listed for this step.
9. L-Malyl-CoA <=> Glyoxylate. Reaction R00473. No gene is listed for this step.
10. Glyoxylate <=> Glycine. Reaction R00588 (pucG), as in step 2 of module M00346.

[De novo pyrimidine biosynthesis, glutamine (+ PRPP) => UMP (module M00051, partly present)]
1. L-Glutamine <=> Carbamoyl phosphate. 2 ATP + L-Glutamine + HCO3- + H2O <=> 2 ADP + Orthophosphate + L-Glutamate + Carbamoyl phosphate (R00575, EC 6.3.5.5). Catalysed by carbamoyl-phosphate synthase large subunit: carB (Q31a_15500); carbamoyl-phosphate synthase small subunit: carA (Q31a_16150).
2. Carbamoyl phosphate <=> N-Carbamoyl-L-aspartate. Carbamoyl phosphate + L-Aspartate <=> Orthophosphate + N-Carbamoyl-L-aspartate (R01397, EC 2.1.3.2). Catalysed by aspartate carbamoyltransferase catalytic subunit: pyrB_1 (Q31a_46760), pyrB_2 (Q31a_62610).
3. N-Carbamoyl-L-aspartate <=> (S)-Dihydroorotate. (S)-Dihydroorotate + H2O <=> N-Carbamoyl-L-aspartate (R01993, EC 3.5.2.3). Catalysed by dihydroorotase: allB (Q31a_04240), pyrC (Q31a_62600).
4. (S)-Dihydroorotate <=> Orotate. (S)-Dihydroorotate + Fumarate <=> Orotate + Succinate (R01867, EC 1.3.98.1). Catalysed by dihydroorotate dehydrogenase (fumarate): pyrDB_1 (Q31a_47690), pyrDB_2 (Q31a_48380). Alternatively: (S)-Dihydroorotate + NAD+ <=> Orotate + H+ + NADH (R01869, EC 1.3.1.14). Catalysed by dihydroorotate dehydrogenase electron transfer subunit: pyrK (Q31a_60140); dihydroorotate dehydrogenase (NAD+) catalytic subunit: pyrD (Q31a_09490).
5. Orotate + 5-Phospho-alpha-D-ribose 1-diphosphate <=> Orotidine 5'-phosphate. Orotidine 5'-phosphate + Diphosphate <=> Orotate + 5-Phospho-alpha-D-ribose 1-diphosphate (R01870, EC 2.4.2.10). Catalysed by orotate phosphoribosyltransferase: pyrE (Q31a_23460).
6. Orotidine 5'-phosphate <=> UMP. Orotidine 5'-phosphate <=> UMP + CO2 (R00965, EC 4.1.1.23). Catalysed by orotidine-5'-phosphate decarboxylase: Q31a_46170.

[Methionine biosynthesis, aspartate => homoserine => methionine (module M00017, partly present)]
1. L-Aspartate <=> 4-Phospho-L-aspartate. Reaction R00480 (lysC), as in step 1 of module M00527.
2. 4-Phospho-L-aspartate <=> L-Aspartate 4-semialdehyde. Reaction R02291 (asd), as in step 2 of module M00527.
3. L-Aspartate 4-semialdehyde <=> L-Homoserine. L-Homoserine + NAD+ <=> L-Aspartate 4-semialdehyde + NADH + H+ (R01773, EC 1.1.1.3). Catalysed by homoserine dehydrogenase: hom (Q31a_26580). Alternatively: L-Homoserine + NADP+ <=> L-Aspartate 4-semialdehyde + NADPH + H+ (R01775, EC 1.1.1.3). Catalysed by homoserine dehydrogenase: hom.
